AGORA2 Salmonella enterica subsp enterica serovar Enteritidis str 18569: Methionine and cysteine metabolism
Organism: Salmonella enterica subsp enterica serovar Enteritidis str 18569
29 reactions and 38 genes.

1. Methyltransferase, EC 2.1.1.-
   5 Methyltetrahydropteroyltri L glutamate + S-Adenosyl-L-homocysteine + H+ <=> S-Adenosyl-L-methionine + Tetrahydropteroyltri L glutamate  (cytosol)
   Genes: WP_000154187.1 or SEE18569_RS22080
   MetaNetX MNXR29256

2. S-adenosyl-L-methionine:S-adenosyl-L-methionine 3-amino-3-carboxypropyltransferase
   3 S-Adenosyl-L-methionine <=> 3 5-Methylthioadenosine + 4 H+ + Nicotianamine  (cytosol)
   Genes: SEE18569_RS06440 or WP_001543196.1

3. Adenosylhomocysteinase, EC 3.3.1.1
   S-Adenosyl-L-homocysteine + H2O <=> Adenosine + L-homocysteine  (cytosol)
   Genes: WP_001007166.1
   MetaNetX MNXR578

4. Cystathionine Beta-Synthase, EC 4.2.1.22
   L-homocysteine + L-serine => L-cystathionine + H2O  (cytosol)
   Genes: 696867.3.3910_5.peg or 696867.3.4001_7.peg
   Rhea 10115; KEGG R01290; MetaNetX MNXR97019

5. cystathionine b-lyase, EC 4.4.1.8
   L-cystathionine + H2O => L-homocysteine + Ammonium + Pyruvate  (cytosol)
   Genes: 696867.3.4427_18.peg
   MetaNetX MNXR93712

6. Methionine Synthase, EC 2.1.1.13
   5-Methyltetrahydrofolate + L-homocysteine => H+ + L-methionine + 5,6,7,8-Tetrahydrofolate  (cytosol)
   Genes: 696867.3.4739.peg
   Rhea 11175; KEGG R00946; MetaNetX MNXR101481

7. Methionine Adenosyltransferase, EC 2.5.1.6
   ATP + H2O + L-methionine => S-Adenosyl-L-methionine + phosphate + Diphosphate  (cytosol)
   Genes: SEE18569_RS03725
   Rhea 21083; KEGG R00177; MetaNetX MNXR101407

8. methionine g lyase, EC 4.4.1.11
   H2O + L-methionine => 2-Oxobutanoate + Methanethiol + Ammonium  (cytosol)
   Genes: SEE18569_RS13530
   MetaNetX MNXR83302

9. O-succinylhomoserine lyase (elimination), reversible, EC 4.2.99.9
   H2O + O-Succinyl-L-homoserine <=> 2-Oxobutanoate + H+ + Ammonium + Succinate  (cytosol)
   Genes: SEE18569_RS01055 or SEE18569_RS21395 or WP_000197216.1
   MetaNetX MNXR84197

10. O-succinylhomoserine lyase reversible, EC 4.2.99.9
   L-cysteine + O-Succinyl-L-homoserine <=> L-cystathionine + H+ + Succinate  (cytosol)
   Genes: WP_000197216.1 or SEE18569_RS21395 or SEE18569_RS01055
   MetaNetX MNXR15065

11. L-methionine methanethiol-lyase
   L-methionine <=> 2-Aminobut-2-enoate + Methanethiol  (cytosol)
   Genes: SEE18569_RS13530

12. L-methionine-S-oxide reductase, reversible, EC 1.8.4.13, 1.8.4.14
   L-Methionine Sulfoxide + Reduced thioredoxin <=> H2O + L-methionine + Oxidized thioredoxin  (cytosol)
   Genes: SEE18569_RS19915
   MetaNetX MNXR83306

13. cysteine synthase (Thiosulfate), EC 2.5.1.47
   O-Acetyl-L-serine + Reduced thioredoxin + thiosulfate(2-) <=> Acetate + L-cysteine + H+ + Sulfite + Oxidized thioredoxin  (cytosol)
   Genes: WP_001543196.1 or SEE18569_RS06440
   MetaNetX MNXR82091

14. Cysteine Desulfhydrase, EC 4.4.1.1
   L-cysteine + H2O => Hydrogen sulfide + Ammonium + Pyruvate  (cytosol)
   Genes: WP_000130274.1 or SEE18569_RS03365
   MetaNetX MNXR82085

15. cysteine synthase, EC 2.5.1.47
   O-Acetyl-L-serine + Hydrogen sulfide => Acetate + L-cysteine + H+  (cytosol)
   Genes: 696867.3.3910_5.peg or 696867.3.4001_7.peg
   MetaNetX MNXR30965

16. Cysteine Transaminase, EC 2.6.1.1, 2.6.1.3
   2-Oxoglutarate + L-cysteine <=> L-glutamate + 3-mercaptopyruvate  (cytosol)
   Genes: WP_000612080.1
   KEGG R00896; MetaNetX MNXR96990

17. 2-keto-4-methylthiobutyrate transamination, EC 2.6.1.5, 2.6.1.57
   2-keto-4-methylthiobutyrate + L-glutamate => 2-Oxoglutarate + L-methionine  (cytosol)
   Genes: SEE18569_RS16065
   KEGG R07396; MetaNetX MNXR95923

18. 3-Mercaptopyruvate:Cyanide Sulfurtransferase, EC 2.8.1.2
   3-mercaptopyruvate + Sulfite => Pyruvate + thiosulfate(2-)  (cytosol)
   Genes: WP_000090727.1 or SEE18569_RS15160
   Rhea 21743; KEGG R03105

19. 3-sulfolactate bisulfite-lyase
   3-Sulfolactate <=> H+ + Pyruvate + Sulfite  (cytosol)
   Genes: WP_001237787.1 or SEE18569_RS10630

20. 3-Mercaptolactate:NAD+ Oxidoreductase, EC 1.1.1.27
   3-Mercaptolactate + NAD+ <=> H+ + 3-mercaptopyruvate + NADH  (cytosol)
   Genes: SEE18569_RS00690
   MetaNetX MNXR69411

21. 3-Mercaptopyruvate Sulfurtransferase, EC 2.8.1.2
   hydrogen cyanide + 3-mercaptopyruvate => H+ + Pyruvate + thiocyanate  (cytosol)
   Genes: WP_000090727.1 or SEE18569_RS15160
   KEGG R03106; MetaNetX MNXR101422

22. O-Acetyl-L-homoserine succinate-lyase (adding cysteine), EC 2.5.1.48
   O-Acetyl-L-homoserine + L-cysteine => Acetate + L-cystathionine + H+  (cytosol)
   Genes: 696867.3.2106.peg
   MetaNetX MNXR79604

23. 5 methyltetrahydropteroyltriglutamate homocysteine S methyltransferase, EC 2.1.1.14
   5 Methyltetrahydropteroyltri L glutamate + L-homocysteine => L-methionine + Tetrahydropteroyltri L glutamate  (cytosol)
   Genes: 696867.3.1012_18.peg
   MetaNetX MNXR7613

24. S-adenosylhomocysteine nucleosidase reversible, EC 3.2.2.9
   S-Adenosyl-L-homocysteine + H2O <=> Adenine + S-Ribosyl-L-homocysteine  (cytosol)
   Genes: SEE18569_RS17920 and SEE18569_RS17920
   MetaNetX MNXR579

25. S-ribosylhomocysteine cleavage enzyme, EC 4.4.1.21
   S-Ribosyl-L-homocysteine => 4,5-dihydroxy-2,3-pentanedione + L-homocysteine  (cytosol)
   Genes: WP_001130194.1 or SEE18569_RS05140
   MetaNetX MNXR4623

26. homoserine O-succinyltransferase, EC 2.3.1.46
   L-homoserine + Succinyl-CoA => CoA + O-Succinyl-L-homoserine  (cytosol)
   Genes: 696867.3.4747.peg
   MetaNetX MNXR3051

27. RE3009C
   Phosphoadenosine phosphosulfate + Reduced thioredoxin => 2 H+ + adenosine 3,5-bismonophosphate(4-) + Sulfite + Oxidized thioredoxin  (cytosol)
   Genes: (unknown gene and SEE18569_RS04485) or WP_000534676.1
   MetaNetX MNXR83571

28. Serine acetyltransferase (EC 2.3.1.30)
   Acetyl-CoA + L-serine => O-Acetyl-L-serine + CoA  (cytosol)
   Genes: 696867.3.2768_1.peg
   MetaNetX MNXR4808

29. L-Serine Ammonia-Lyase Ec:4.3.1.17
   L-serine => Ammonium + Pyruvate  (cytosol)
   Genes: WP_000622076.1 or ((SEE18569_RS04335 or SEE18569_RS07600 or SEE18569_RS12725 or SEE18569_RS02960) and (SEE18569_RS02960 or SEE18569_RS04335 or SEE18569_RS07600 or SEE18569_RS12725))
   MetaNetX MNXR84190

Genes: WP_000154187.1, SEE18569_RS22080, WP_001007166.1, SEE18569_RS17920, SEE18569_RS06440, WP_001543196.1, WP_000130274.1, SEE18569_RS03365, 696867.3.3910_5.peg, 696867.3.4001_7.peg, WP_000612080.1, 696867.3.4427_18.peg, WP_000090727.1, SEE18569_RS15160, 696867.3.4747.peg, SEE18569_RS00690, SEE18569_RS03725, 696867.3.2106.peg, SEE18569_RS13530, 696867.3.4739.peg, SEE18569_RS19915, 696867.3.1012_18.peg, SEE18569_RS04485, WP_000534676.1, WP_001130194.1, SEE18569_RS05140, 696867.3.2768_1.peg, WP_000197216.1, SEE18569_RS21395, SEE18569_RS01055, WP_001237787.1, SEE18569_RS10630, SEE18569_RS16065, WP_000622076.1, SEE18569_RS04335, SEE18569_RS07600, SEE18569_RS12725, SEE18569_RS02960